De Novo Triacylglycerol Biosynthesis TG(i-22:0/a-17:0/i-14:0) (SMP0042034, PW042938)

Organism: Homo sapiens
Category: Metabolic

Summary:
A triglyceride (TG, triacylglycerol, TAG, or triacylglyceride) is an ester derived from glycerol and three fatty acids. Triglycerides are the main constituents of body fat in humans and other animals, as well as vegetable fat. They are also present in the blood to enable the bidirectional transference of adipose fat and blood glucose from the liver, and are a major component of human skin oils. (Wikipedia) De novo biosynthesis of triglycerides is also known as the phosphatidic acid pathway, and it is mainly associated with the liver and adipose tissue. All membrane-localized enzymes are coloured dark green in the image. First, dihydroxyacetone phosphate (or glycerone phosphate) from glycolysis is used by the cytosolic enzyme glycerol-3-phosphate dehydrogenase [NAD(+)] to synthesize sn-glycerol 3-phosphate. Second, the mitochondrial outer membrane enzyme glycerol-3-phosphate acyltransferase esterifies an acyl-group to the sn-1 position of sn-glycerol 3-phosphate to form 1-acyl-sn-glycerol 3-phosphate (lysophosphatidic acid or LPA). The next three steps are localized to the endoplasmic reticulum membrane. The enzyme 1-acyl-sn-glycerol-3-phosphate acyltransferase converts LPA into phosphatidic acid (1,2-diacyl-sn-glycerol 3-phosphate) by esterifying an acyl-group to the sn-2 position of the glycerol backbone. Next, magnesium-dependent phosphatidate phosphatase catalyzes the conversion of phosphatidic acid into diacylglycerol. Last, the enzyme diacylglycerol O-acyltransferase synthesizes triacylglycerol from diacylglycerol and a fatty acyl-CoA.

Proteins:
Glycerol-3-phosphate acyltransferase 1, mitochondrial (GPAM, Q9HCL2); Glycerol-3-phosphate dehydrogenase [NAD(+)], cytoplasmic (GPD1, P21695); 1-acyl-sn-glycerol-3-phosphate acyltransferase alpha (AGPAT1, Q99943); Diacylglycerol O-acyltransferase 1 (DGAT1, O75907); Phosphatidate phosphatase LPIN1 (LPIN1, Q14693)

Metabolites:
Anteisoheptadecanoyl-CoA; Coenzyme A; DG(i-22:0/a-17:0/0:0); Dihydroxyacetone phosphate; Glycerol 3-phosphate; Hydrogen Ion; Isodocosanoyl-CoA; Isotetradecanoyl-CoA; LPA(i-22:0/0:0); NAD; NADH; PA(i-22:0/a-17:0); Phosphate; TG(i-22:0/a-17:0/i-14:0); Water

Reactions and transport:
1. NADH + Dihydroxyacetone phosphate + Hydrogen Ion => NAD + Glycerol 3-phosphate; catalysed by Glycerol-3-phosphate dehydrogenase [NAD(+)], cytoplasmic (GPD1)
2. Isodocosanoyl-CoA + Glycerol 3-phosphate => Coenzyme A + LPA(i-22:0/0:0); catalysed by Glycerol-3-phosphate acyltransferase 1, mitochondrial (GPAM)
3. Anteisoheptadecanoyl-CoA + LPA(i-22:0/0:0) => Coenzyme A + PA(i-22:0/a-17:0); catalysed by 1-acyl-sn-glycerol-3-phosphate acyltransferase alpha (AGPAT1)
4. Water + PA(i-22:0/a-17:0) => DG(i-22:0/a-17:0/0:0) + Phosphate; catalysed by Phosphatidate phosphatase LPIN1 (LPIN1)
5. DG(i-22:0/a-17:0/0:0) + Isotetradecanoyl-CoA => Coenzyme A + TG(i-22:0/a-17:0/i-14:0); catalysed by Diacylglycerol O-acyltransferase 1 (DGAT1)

Linked pathways:
Glycolysis via Dihydroxyacetone phosphate

References:
PMID 18238778, PMID 21873652, PMID 16214399, PMID 8944226, PMID 24549054, PMID 7772607, PMID 14702039, PMID 17974005